. (ModelSEED/MicrobiomeNotebooks), a genome-scale metabolic model of [Clostridium] hylemonae DSM 15053: subsystems with one or two reactions
The model file names no subsystems; reactions are grouped by the subsystem or pathway that their identifiers have in BiGG, VMH, KEGG or MetaCyc, so a group may be only a fragment of its pathway.

- H2O + Isochorismate => Pyruvate + 2,3-Dihydroxy-2,3-dihydrobenzoate in the cytosol. Isochorismate pyruvate-hydrolase (EC 3.3.2.1), encoded by CNBDFB_17850.
Subsystem: Biosynthesis of siderophore group nonribosomal peptides

- S-Ribosylhomocysteine => Homocysteine + 4-5-dihydroxy-2-3-pentanedione in the cytosol. S-ribosylhomocysteine lyase (EC 4.4.1.21), encoded by CNBDFB_09590.
Subsystem: S-adenosyl-L-methionine cycle I

- H2O + PPi => 2 Phosphate + H+ in the cytosol. diphosphate phosphohydrolase (EC 3.6.1.1), encoded by CNBDFB_10500.
Subsystem: (aminomethyl)phosphonate degradation

- D-Arabinose <=> D-Ribulose in the cytosol. D-arabinose aldose-ketose-isomerase (EC 5.3.1.3), encoded by CNBDFB_15790.
Subsystem: D-arabinose degradation II

- NAD + 2-Deoxy-D-gluconate <=> NADH + H+ + 3-Dehydro-2-deoxy-D-gluconate in the cytosol. 2-deoxy-D-gluconate 3-dehydrogenase (EC 1.1.1.125), encoded by CNBDFB_12150.
Subsystem: 2-deoxy-D-glucose 6-phosphate degradation

- NAD + CoA + Acetaldehyde <=> NADH + Acetyl-CoA + H+ in the cytosol. acetaldehyde:NAD+ oxidoreductase (CoA-acetylating) (EC 1.2.1.10), encoded by CNBDFB_02470 or CNBDFB_02475 or CNBDFB_06145 or CNBDFB_13615 or CNBDFB_00205 or CNBDFB_01090 or CNBDFB_02470 or CNBDFB_02475 or CNBDFB_04015 or CNBDFB_05260 or CNBDFB_05265 or CNBDFB_06145 or CNBDFB_12950 or CNBDFB_13600 or CNBDFB_13615 or CNBDFB_15055 or CNBDFB_15085 or CNBDFB_15100 or CNBDFB_15230 or CNBDFB_15495 or CNBDFB_15605 or CNBDFB_15780.
- 2-Oxoglutarate + L-Phenylalanine <=> L-Glutamate + Phenylpyruvate in the cytosol. L-Phenylalanine:2-oxoglutarate aminotransferase (EC 2.6.1.1, 2.6.1.5, 2.6.1.57), encoded by CNBDFB_04835 or CNBDFB_07815 or CNBDFB_10055 or CNBDFB_04835 or CNBDFB_04840.
Subsystem: Phenylalanine metabolism

- H2O + Estrone 3-sulfate <=> Sulfate + H+ + Estrone in the cytosol. Estrone 3-sulfate sulfohydrolase (EC 3.1.6.1, 3.1.6.2), encoded by CNBDFB_14360.
Subsystem: Steroid hormone biosynthesis

- Pyruvate + L-Aspartate4-semialdehyde => 2 H2O + H+ + Dihydrodipicolinate in the cytosol. L-Aspartate-4-semialdehyde hydro-lyase (adding pyruvate and cyclizing) (EC 4.2.1.52), encoded by CNBDFB_01380 or CNBDFB_11730.
Subsystem: L-lysine biosynthesis I

- Sedoheptulose 1,7-bisphosphate <=> Glycerone-phosphate + D-Erythrose4-phosphate in the cytosol. Sedoheptulose 1,7-bisphosphate D-glyceraldehyde-3-phosphate-lyase (EC 4.1.2.-, 4.1.2.13), encoded by CNBDFB_14685 or CNBDFB_14825 or CNBDFB_15195.
- D-fructose-6-phosphate + Glyceraldehyde3-phosphate <=> D-Xylulose5-phosphate + D-Erythrose4-phosphate in the cytosol. D-Fructose 6-phosphate:D-glyceraldehyde-3-phosphate glycolaldehyde transferase (EC 2.2.1.1), encoded by CNBDFB_00195 or CNBDFB_00865 or CNBDFB_00870 or CNBDFB_06115 or CNBDFB_15245 or CNBDFB_15275 or CNBDFB_15280 or CNBDFB_15590 or CNBDFB_15595 or CNBDFB_00190 or CNBDFB_00870 or CNBDFB_06120 or CNBDFB_15240 or CNBDFB_15275 or CNBDFB_15590 or CNBDFB_16170 or CNBDFB_00195 or CNBDFB_00865 or CNBDFB_06115 or CNBDFB_15245 or CNBDFB_15280 or CNBDFB_15595 or CNBDFB_16175.
Subsystem: Carbon fixation in photosynthetic organisms

- ATP + Lipoate => PPi + Lipoyl-AMP in the cytosol. ATP:lipoate adenylyltransferase (EC 2.7.7.63), encoded by CNBDFB_06380 or CNBDFB_15175.
- ATP + (R)-Lipoic acid => PPi + Lipoyl-AMP in the cytosol. ATP:lipoate adenylyltransferase (EC 2.7.7.63), encoded by CNBDFB_06380 or CNBDFB_15175.
Subsystem: Lipoic acid metabolism

- ATP + BIOT => PPi + Biotinyl-5-AMP in the cytosol. Biotin:CoA ligase (AMP-forming) (EC 6.2.1.11, 6.3.4.10, 6.3.4.11), encoded by CNBDFB_16540.
- Biotinyl-5-AMP + Apo-[carboxylase] <=> AMP + H+ + Holo-[carboxylase] in the cytosol. Biotinyl-5'-AMP:apo-[carboxylase] ligase (AMP-forming) (EC 6.3.4.10, 6.3.4.11, 6.3.4.15), encoded by CNBDFB_16540.
Subsystem: Biotin metabolism

- O2 + H2O2 => 2 H+ + 2 O2- in the cytosol. Superoxide:superoxide oxidoreductase (EC 1.15.1.1), encoded by CNBDFB_12700.
Subsystem: superoxide radicals degradation

- DKHP <=> Glycerone-phosphate + 3-Oxopropanoate in the cytosol. 2-Deoxy-5-keto-D-gluconic acid 6-phosphate Dihydroxyacetone phosphate-lyase (EC 4.1.2.29), encoded by CNBDFB_04060.
Subsystem: Inositol phosphate metabolism

- Isopentenyldiphosphate + Farnesyldiphosphate => PPi + H+ + trans,trans,cis-Geranylgeranyl diphosphate in the cytosol. Farnesyl diphosphate:Isopentenyl diphosphate farnesyl cistransferase (EC 2.5.1.-), encoded by CNBDFB_06545.
Subsystem: rubber biosynthesis

- NADH + H+ + Butanal => NAD + n-Butanol in the cytosol. rxn02527 (EC 1.1.1.-), encoded by CNBDFB_03250 or CNBDFB_10395.
- NAD + BDOH <=> NADH + H+ + (-)-acetoin in the cytosol. (R,R)-Butane-2,3-diol:NAD+ oxidoreductase (EC 1.1.1.4), encoded by CNBDFB_06125 or CNBDFB_16790.
Subsystem: Butanoate metabolism

- Phosphoenolpyruvate + Glycerone <=> Pyruvate + Glycerone-phosphate in the cytosol. Phosphoenolpyruvate:glycerone phosphotransferase (EC 2.7.1.121), encoded by (CNBDFB_13945 or CNBDFB_14680 or CNBDFB_15380) and (CNBDFB_13940 or CNBDFB_14675) and (CNBDFB_05160 or CNBDFB_05590 or CNBDFB_14910).
Subsystem: glycerol degradation V

- NAD + 6-Phospho-D-gluconate => NADH + CO2 + D-Ribulose5-phosphate in the cytosol. rxn11040 (EC 1.1.1.343, 1.1.1.44), encoded by CNBDFB_07805.
Subsystem: heterolactic fermentation

- 3-Hydroxy-3-(4-methylpent-3-en-1-yl)glutaryl-CoA <=> Acetate + 7-Methyl-3-oxo-6-octenoyl-CoA in the cytosol. 3-hydroxy-3-(4-methylpent-3-en-1-yl)glutaryl-CoA acetate-lyase (7-methyl-3-oxooct-6-enoyl-CoA-forming) (EC 4.1.3.26, 4.1.3.4), encoded by CNBDFB_06140.
Subsystem: Geraniol degradation

- S-Adenosyl-L-methionine + UroporphyrinogenIII <=> S-Adenosyl-homocysteine + H+ + Precorrin 1 in the cytosol. S-adenosyl-L-methionine:uroporphyrinogen-III C-methyltransferase (EC 2.1.1.107), encoded by CNBDFB_12595.
- S-Adenosyl-L-methionine + Precorrin 1 <=> S-Adenosyl-homocysteine + Precorrin 2 in the cytosol. S-adenosyl-L-methionine:precorrin-1 C-methyltransferase (EC 2.1.1.107), encoded by CNBDFB_12595.
Subsystem: adenosylcobalamin biosynthesis II (aerobic)

- NAD + CoA + ACTN <=> NADH + Acetyl-CoA + H+ + Acetaldehyde in the cytosol. acetyl-CoA:acetoin O-acetyltransferase (EC 2.3.1.190), encoded by CNBDFB_15205 and CNBDFB_15200.
Subsystem: acetoin degradation

- Isopentenyldiphosphate + Geranylgeranyl diphosphate => PPi + H+ + pendp in the cytosol. geranylgeranyl-diphosphate:isopentenyl-diphosphate transtransferase (EC 2.5.1.81), encoded by CNBDFB_08965 or CNBDFB_08970.
Subsystem: ophiobolin F biosynthesis

- 3-phosphoadenylylsulfate + trdrd => Adenosine 3-5-bisphosphate + H+ + Sulfite + trdox in the cytosol. adenosine 3',5'-bisphosphate,sulfite:oxidized-thioredoxin oxidoreductase (3'-phosphoadenosine-5'-phosphosulfate -forming) (EC 1.8.4.8), encoded by CNBDFB_06705 or CNBDFB_13300 or CNBDFB_17325.
Subsystem: Sulfur metabolism

- NADP + Hg <=> NADPH + H+ + Hg2+ in the cytosol. Hg:NADP+ oxidoreductase (EC 1.16.1.1), encoded by CNBDFB_00930.
Subsystem: phenylmercury acetate degradation

- Succinate + Ubiquinone-8 => Fumarate + Ubiquinol-8 in the cytosol. fumarate reductase complex (i.e. FRD, involved in anaerobic respiration, repressed in aerobic respiration) (EC 1.3.5.1, 1.3.99.1), encoded by CNBDFB_08505.
Subsystem: aerobic respiration I (cytochrome c)

- H2O + ATP + Selenide => Phosphate + AMP + 2 H+ + Selenophosphate in the cytosol. ATP:selenide, water phosphotransferase (EC 2.7.9.3), encoded by CNBDFB_02130.
Subsystem: Selenocompound metabolism

- H+ + 4-Carboxymuconolactone => CO2 + 3-oxoadipate-enol-lactone in the cytosol. 4-Carboxymuconolactone carboxy-lyase (EC 4.1.1.44), encoded by CNBDFB_05040 or CNBDFB_09820 or CNBDFB_09835 or CNBDFB_11410.
Subsystem: Benzoate degradation

- HMG-CoA <=> Acetyl-CoA + Acetoacetate in the cytosol. (S)-3-hydroxy-3-methylglutaryl-CoA acetoacetate-lyase (acetyl-CoA-forming) (EC 4.1.3.4), encoded by CNBDFB_06140.
Subsystem: Synthesis and degradation of ketone bodies

- FAD + Succinate + H+ => Fumarate + FADH2 in the cytosol. Succinate:(acceptor) oxidoreductase (EC 1.3.99.1), encoded by CNBDFB_08505.
Subsystem: Carbon fixation pathways in prokaryotes

- NADPH + H+ + 2,5-diketo-D-gluconate <=> NADP + 5-Dehydrogluconate in the cytosol. 5-dehydro-D-gluconate:NADP+ 2-oxidoreductase (EC 1.1.1.-, 1.1.1.215), encoded by CNBDFB_00095.
Subsystem: ketogluconate metabolism

- NADH + 2 H+ + beta-Alanine <=> H2O + NAD + 3-Aminopropanal in the cytosol. 3-aminopropanal:NAD+ oxidoreductase (EC 1.2.1.-, 1.2.1.19, 1.2.1.3), encoded by CNBDFB_06145 or CNBDFB_12945.
Subsystem: beta-Alanine metabolism

- H2O + 4-Nitrophenyl phosphate => Phosphate + PNP in the cytosol. 4-Nitrophenyl phosphate phosphohydrolase (EC 3.1.3.1, 3.1.3.2, 3.1.3.41), encoded by CNBDFB_11190.
Subsystem: Aminobenzoate degradation

- S-Dihydroorotate + Ubiquinone-8 => Orotate + Ubiquinol-8 in the cytosol. (S)-dihydroorotate:quinone oxidoreductase (EC 1.3.3.1, 1.3.5.2), encoded by CNBDFB_04350.
Subsystem: superpathway of histidine, purine, and pyrimidine biosynthesis

- ATP + Decanoate + ACP => PPi + AMP + H+ + Decanoyl-ACP in the cytosol. acyl-[acyl-carrier-protein] synthetase  (n-C10:0) (EC 6.2.1.20), encoded by CNBDFB_08050 or CNBDFB_14485.
Subsystem: 9-decynoate biosynthesis

- ATP + Sedoheptulose7-phosphate => ADP + H+ + Sedoheptulose 1,7-bisphosphate in the cytosol. ATP:Sedoheptulose 7-phosphate 1-phosphotransferase (EC 2.7.1.11), encoded by CNBDFB_00835 or CNBDFB_01660 or CNBDFB_03240.
Subsystem: sedoheptulose bisphosphate bypass

- NADP + D-glucose-6-phosphate => NADPH + H+ + 6-phospho-D-glucono-1-5-lactone in the cytosol. D-glucose-6-phosphate:NADP+ 1-oxidoreductase (EC 1.1.1.363, 1.1.1.49), encoded by CNBDFB_07810.
Subsystem: pentose phosphate pathway (oxidative branch) I

- Glyceraldehyde3-phosphate => Phosphate + enolaldehyde in the cytosol. RXN-8075, encoded by CNBDFB_05470 or CNBDFB_07875 or CNBDFB_15155.
Subsystem: lactate biosynthesis (archaea)

- 1-deoxy-D-xylulose5-phosphate + Iminoglycine + C-terminal Gly-NH-CH(2)-C(O)SH residue => 2 H2O + H+ + (2R,5Z)-4-methyl-5-[2-(phosphonatooxy)ethylidene]-2,5-dihydro-1,3-thiazole-2-carboxylate + C-terminal Gly-Gly residue in the cytosol. thiazole synthase (EC 2.8.1.10), encoded by CNBDFB_03525 or CNBDFB_04110.
- ATP + C-terminal Gly-Gly residue => PPi + Adenylated-ThiS-Proteins in the cytosol. ATP:[ThiS] adenylyltransferase (EC 2.7.7.73, 2.7.7.M15), encoded by CNBDFB_03520.
Subsystem: thiazole biosynthesis II (aerobic bacteria)

- H2O + CO + 2 Oxidizedferredoxin <=> CO2 + 3 H+ + 2 Reducedferredoxin in the cytosol. [c0] (EC 1.2.7.4), encoded by CNBDFB_03360.
Subsystem: reductive acetyl coenzyme A pathway I (homoacetogenic bacteria)

- NAD + CoA + Pyruvate <=> NADH + CO2 + Acetyl-CoA in the cytosol. pyruvate:NAD+ 2-oxidoreductase (CoA-acetylating) (EC 1.2.1.-, 1.2.1.M10, 1.2.4.1), encoded by CNBDFB_15190 and (CNBDFB_04225 or CNBDFB_06385).
Subsystem: pyruvate fermentation to acetate and lactate I

- H2O + H+ + 5-Methylthioadenosine <=> NH3 + 5'-Deoxy-5'-methylthioinosine in the cytosol. S-methyl-5'-thioadenosine amidohydrolase (EC 3.5.4.31), encoded by CNBDFB_09550 or CNBDFB_16250 or CNBDFB_09550 or CNBDFB_16250.
Subsystem: S-methyl-5'-thioadenosine degradation III

- NADP + (2R)-2,3-dihydroxy-3-methylbutanoate <=> NADPH + H+ + (2S)-2-hydroxy-2-methyl-3-oxobutanoate in the cytosol. (R)-2,3-Dihydroxy-3-methylbutanoate:NADP+ oxidoreductase (isomerizing) (EC 1.1.1.86), encoded by CNBDFB_07395 or CNBDFB_07395.
Subsystem: superpathway of branched chain amino acid biosynthesis

- ADP [cytosol] + Phosphate [cytosol] + 4 H+ [extracellular] <=> H2O [cytosol] + ATP [cytosol] + 3 H+ [cytosol]. F(1)-ATPase (EC 3.6.3.14, 7.1.2.2), encoded by CNBDFB_16630 or CNBDFB_17340 or CNBDFB_16640 or CNBDFB_17350 or CNBDFB_16645 or CNBDFB_17345 or CNBDFB_16635 or CNBDFB_17360 or CNBDFB_16620 or CNBDFB_17365 or CNBDFB_16625 or CNBDFB_17355 or CNBDFB_16615 or CNBDFB_17370 or CNBDFB_17335 or CNBDFB_16610 or CNBDFB_17375.
Subsystem: ATP biosynthesis

- 2 H+ + 4-Amino-2-methyl-5-diphosphomethylpyrimidine + (2R,5Z)-4-methyl-5-[2-(phosphonatooxy)ethylidene]-2,5-dihydro-1,3-thiazole-2-carboxylate => CO2 + PPi + Thiamine phosphate in the cytosol. thiamin phosphate synthase (EC 2.5.1.3), encoded by CNBDFB_03890.
Subsystem: thiamine diphosphate biosynthesis I (E. coli)

- FMNH2 + DMAP <=> Phosphate + 3,3,4,5-tetramethyl-7-[(2S,3S,4R)-2,3,4-trihydroxy-5-(phosphonatooxy)pentyl]-2,3-dihydro-1H,7H-naphtho[1,8-fg]pteridine-9,11(8H,10H)-dione in the cytosol. [c0] (EC 2.5.1.129), encoded by CNBDFB_02795.
Subsystem: prenylated FMNH2 biosynthesis

- NADPH + S-Adenosyl-L-methionine + L-Tyrosine => NADP + L-Methionine + p-Cresol + 5'-Deoxyadenosine + Iminoglycine in the cytosol. [c0] (EC 4.1.99.19), encoded by CNBDFB_03530.
- C15812 + Adenylated-ThiS-Proteins + 2 Reducedferredoxin => AMP + Sulfur-Carrier-Proteins-ThiI + C-terminal Gly-NH-CH(2)-C(O)SH residue + 2 Oxidizedferredoxin in the cytosol. [c0], encoded by CNBDFB_11125.
Subsystem: thiazole biosynthesis I (facultative anaerobic bacteria)

- H2O + 1-Hydroxy-2-methyl-2-butenyl 4-diphosphate + Oxidized-flavodoxins <=> 2 H+ + 2-C-methyl-D-erythritol2-4-cyclodiphosphate + Reduced-flavodoxins in the cytosol. [c0] (EC 1.17.7.3), encoded by CNBDFB_04900.
Subsystem: methylerythritol phosphate pathway I

- 6-deoxy-alpha-L-galactopyranose <=> 6-deoxy-beta-L-galactopyranose in the cytosol. RXN0-5298 (EC 5.1.3.-, 5.1.3.29), encoded by CNBDFB_09450.
Subsystem: superpathway of fucose and rhamnose degradation

- H2O + NAD + Glyceraldehyde3-phosphate => NADH + 2 H+ + 3-Phosphoglycerate in the cytosol. RXN-3443 (EC 1.2.1.3), encoded by CNBDFB_06145 or CNBDFB_12945.
Subsystem: Entner-Doudoroff pathway III (semi-phosphorylative)

- NADP + Red-Thioredoxin <=> NADPH + H+ + Ox-Thioredoxin in the cytosol. NADPH-thioredoxin reductase (EC 1.8.1.9), encoded by CNBDFB_06700 or CNBDFB_10100 or CNBDFB_12985.
Subsystem: thioredoxin pathway

- 4-(beta-D-ribofuranosyl)-N-succinylaminobenzene 5'-phosphate <=> Fumarate + (1S)-1-(4-aminophenyl)-1,4-anhydro-5-O-phosphonato-D-ribitol in the cytosol. [c0] (EC 4.3.2.-), encoded by CNBDFB_06670.
- (1S)-1-(4-aminophenyl)-1,4-anhydro-5-O-phosphonato-D-ribitol + [1-(2-amino-7-methyl-4-oxo-7,8-dihydro-3H-pteridin-6-yl)]ethyl diphosphate => PPi + [1-(2-amino-7-methyl-4-oxo-7,8-dihydro-3H-pteridin-6-yl)]ethyl-4-(beta-D-ribofuranosyl)aminobenzene 5'-phosphate in the cytosol. [c0], encoded by CNBDFB_04625.
Subsystem: tetrahydromethanopterin biosynthesis

- ATP + 4-5-dihydroxy-2-3-pentanedione => ADP + H+ + (2S)-2-hydroxy-3,4-dioxopentyl phosphate in the cytosol. RXN0-5461 (EC 2.7.1.189), encoded by CNBDFB_09490.
- CoA + 3-hydroxy-1-phosphooxypentane-2,4-dione => Acetyl-CoA + Glycerone-phosphate in the cytosol. [c0] (EC 2.3.1.245), encoded by CNBDFB_09460.
Subsystem: autoinducer AI-2 degradation

- Phosphate + Maltotetraose <=> Glucose-1-phosphate + Amylotriose in the cytosol. maltodextrin phosphorylase (EC 2.4.1.1), encoded by CNBDFB_06905 or CNBDFB_12220 or CNBDFB_17690.
Subsystem: glycogen degradation I

- L-Cysteine + Sulfur-Carrier-Proteins-ThiI => L-Alanine + C15812 in the cytosol. cysteine:[ThiI sulfur-carrier protein]-L-cysteine sulfurtransferase desulfurase, encoded by CNBDFB_02150 or CNBDFB_03655 or CNBDFB_07845 or CNBDFB_09950 or CNBDFB_13290.
Subsystem: thiazole component of thiamine diphosphate biosynthesis I

- H+ + L-2-Amino-acetoacetate => CO2 + Aminoacetone in the cytosol. L-2-amino-3-oxobutanoate decarboxylation (spontaneous), no gene assigned.
Subsystem: aminopropanol phosphate biosynthesis II

- H2O2 + 2-Oxo-6-aminocaproate => H2O + CO2 + 5-Aminopentanoate in the cytosol. RXN-8243, no gene assigned.
Subsystem: L-lysine degradation VII

- Sulfoacetaldehyde + L-Cysteine => 2-(sulfomethyl)thiazolidine-4-carboxylic acid + H2O in the cytosol. sulfomethyl thiazolidine synthase, no gene assigned.
- sulfoethylcysteine + H2O => NH3 + Pyruvate + CoM in the cytosol. coenzyme M synthase, no gene assigned.
Subsystem: coenzyme M biosynthesis I

- H+ + L-Tyrosine => Tyramine + CO2 in the cytosol. L-tyrosine carboxy-lyase (tyramine-forming) (EC 4.1.1.25, 4.1.1.28), no gene assigned.
Subsystem: Tyrosine metabolism

- 2-Oxoglutarate + L-Lysine => L-Glutamate + 2-Aminoadipate 6-semialdehyde in the cytosol. L-Lysine:2-oxoglutarate 6-aminotransferase (EC 2.6.1.36), no gene assigned.
Subsystem: L-lysine degradation VI

- Inositol 3-phosphate + 5'-O-[({[(2S)-2,3-bis{[(3R,7R,11R)-3,7,11,15-tetramethylhexadecyl]oxy}propoxy]phosphinato}oxy)phosphinato]cytidine => CMP + H+ + (2S)-2,3-bis{[(3R,7R,11R)-3,7,11,15-tetramethylhexadecyl]oxy}propyl (1S,2R,3S,4S,5R,6R)-2,3,4,6-tetrahydroxy-5-(phosphonatooxy)cyclohexyl phosphate in the cytosol. rxn44994_c0 (EC 2.7.8.39), no gene assigned.
- H2O + (2S)-2,3-bis{[(3R,7R,11R)-3,7,11,15-tetramethylhexadecyl]oxy}propyl (1S,2R,3S,4S,5R,6R)-2,3,4,6-tetrahydroxy-5-(phosphonatooxy)cyclohexyl phosphate => Phosphate + 2,3-O-diphytanyl-sn-glycero-1-phospho-myo-inositol in the cytosol. rxn47256_c0, no gene assigned.
Subsystem: archaetidylinositol biosynthesis